One subsystem of AGORA2 Acinetobacter baumannii MSP4 16, a genome-scale metabolic model of Acinetobacter baumannii MSP4 16, version 2.01: 14 reactions and 8 genes.

1. 1-deoxy-D-xylulose 5-phosphate synthase, EC 4.1.3.37
   Glyceraldehyde 3-phosphate + H+ + Pyruvate -> CO2 + 1-deoxy-D-xylulose 5-phosphate  (cytosol)
   Genes: 1278070.3.3633.peg
   MetaNetX MNXR55306

2. 1-deoxy-D-xylulose reductoisomerase, reversible, EC 1.1.1.267
   1-deoxy-D-xylulose 5-phosphate + H+ + NADPH <-> 2-C-methyl-D-erythritol 4-phosphate + NADP+  (cytosol)
   Genes: G347_RS27260
   MetaNetX MNXR1818

3. 2-C-methyl-D-erythritol 4-phosphate cytidylyltransferase, EC 2.7.7.60
   2-C-methyl-D-erythritol 4-phosphate + CTP + H+ -> 4-(cytidine 5-diphospho)-2-C-methyl-D-erythritol + Diphosphate  (cytosol)
   Genes: G347_RS27690
   MetaNetX MNXR69431

4. 4-(cytidine 5-diphospho)-2-C-methyl-D-erythritol kinase, EC 2.7.1.148
   4-(cytidine 5-diphospho)-2-C-methyl-D-erythritol + ATP -> 2-phospho-4-(cytidine 5-diphospho)-2-C-methyl-D-erythritol + ADP + H+  (cytosol)
   Genes: G347_RS34320
   MetaNetX MNXR1102

5. 2-C-methyl-D-erythritol 2,4-cyclodiphosphate synthase, EC 4.6.1.12
   2-phospho-4-(cytidine 5-diphospho)-2-C-methyl-D-erythritol -> 2-C-methyl-D-erythritol 2,4-cyclodiphosphate + CMP  (cytosol)
   Genes: G347_RS27205
   MetaNetX MNXR3474

6. 2C-methyl-D-erythritol 2,4 cyclodiphosphate dehydratase, EC 1.17.7.1
   2-C-methyl-D-erythritol 2,4-cyclodiphosphate + NADH -> 1-hydroxy-2-methyl-2-(E)-butenyl 4-diphosphate + H2O + NAD+  (cytosol)
   Genes: G347_RS21190
   MetaNetX MNXR55700

7. 1-hydroxy-2-methyl-2-(E)-butenyl 4-diphosphate reductase (dmpp), EC 1.17.1.2
   1-hydroxy-2-methyl-2-(E)-butenyl 4-diphosphate + H+ + NADH -> Dimethylallyl diphosphate + H2O + NAD+  (cytosol)
   Genes: G347_RS32805
   MetaNetX MNXR68731

8. 4-hydroxy-3-methylbut-2-enyl diphosphate reductase (NADP), reversible, EC 1.17.1.2
   1-hydroxy-2-methyl-2-(E)-butenyl 4-diphosphate + H+ + NADPH <-> Dimethylallyl diphosphate + H2O + NADP+  (cytosol)
   Genes: G347_RS32805
   MetaNetX MNXR71767

9. 1-hydroxy-2-methyl-2-(E)-butenyl 4-diphosphate reductase (ipdp), EC 1.17.1.2
   1-hydroxy-2-methyl-2-(E)-butenyl 4-diphosphate + H+ + NADH -> H2O + Isopentenyl diphosphate + NAD+  (cytosol)
   Genes: G347_RS32805
   MetaNetX MNXR55660

10. all-trans-Heptaprenyltransferase, EC 2.5.1.90
   all-trans-Heptaprenyl diphosphate + Isopentenyl diphosphate -> all-trans-Octaprenyl diphosphate + Diphosphate  (cytosol)
   MetaNetX MNXR74518

11. trans-hexaprenyltranstransferase, EC 2.5.1.30
   all-trans-Hexaprenyl diphosphate + Isopentenyl diphosphate -> all-trans-Heptaprenyl diphosphate + Diphosphate  (cytosol)
   MetaNetX MNXR69238

12. Hexaprenyl-pyrophosphate-synthase, EC 2.5.1.83
   Farnesyl diphosphate + 3 Isopentenyl diphosphate -> all-trans-Hexaprenyl diphosphate + 3 Diphosphate  (cytosol)
   MetaNetX MNXR57406

13. isopentenyl-diphosphateNAD(P)+ oxidoreductase, EC 1.17.1.2
   1-hydroxy-2-methyl-2-(E)-butenyl 4-diphosphate + H+ + NADPH -> H2O + Isopentenyl diphosphate + NADP+  (cytosol)
   Genes: G347_RS32805
   MetaNetX MNXR57060

14. solanesyl-diphosphate:4-hydroxybenzoate nonaprenyltransferase
   4-hydroxybenzoate + all-trans-Nonaprenyl diphosphate; solanesyl diphosphate <-> Nonaprenyl-4-hydroxybenzoate + Diphosphate  (cytosol)
   Genes: G347_RS35785

Subsystem: Terpenoid backbone biosynthesis